AGORA 1.03 Collinsella stercoris DSM 13279: Vitamin B2 metabolism
Organism: Collinsella stercoris DSM 13279
3 reactions and 2 genes.

- ATP + GTP → AMP + Guanosine 3-diphosphate 5-triphosphate + H+ in the cytosol. GTP diphosphokinase (EC 2.7.6.5), encoded by 445975.6.peg.851.
- ATP + Riboflavin → ADP + FMN + H+ in the cytosol. Riboflavin Kinase (EC 2.7.1.26), encoded by 445975.6.peg.1281.
- ATP + FMN + H+ → FAD + Diphosphate in the cytosol. FMN Adenylyltransferase (EC 2.7.7.2), encoded by 445975.6.peg.1281.

Genes: 445975.6.peg.1281, 445975.6.peg.851